Achromobacter xylosoxidans GCA_036527295.1 (cristalzucsd/Achromobacter_xylosoxidans): Histidine metabolism
Organism: Achromobacter xylosoxidans
14 reactions and 18 genes.
The model file names no subsystems; reactions are grouped by the subsystem or pathway that their identifiers have in BiGG, VMH, KEGG or MetaCyc, so a group may be only a fragment of its pathway.

reaction | equation | compartment | EC | gene rule | PMID
Phosphoribosylpyrophosphate synthetase | Alpha-D-Ribose 5-phosphate + ATP <-> H+ + 5-Phospho-alpha-D-ribose 1-diphosphate + AMP | cytoplasm | 2.7.6.1 | G_MEE9942055__46__1 [MEE9942055.1] | -
ATP phosphoribosyltransferase | ATP + 5-Phospho-alpha-D-ribose 1-diphosphate -> 1-(5-Phosphoribosyl)-ATP + Diphosphate | cytoplasm | 2.4.2.17 | G_MEE9937229__46__1 [MEE9937229.1] and G_MEE9938985__46__1 [MEE9938985.1] | -
Phosphoribosyl-ATP pyrophosphatase | 1-(5-Phosphoribosyl)-ATP + H2O -> 1-(5-Phosphoribosyl)-AMP + H+ + Diphosphate | cytoplasm | 3.6.1.31 | G_MEE9937221__46__1 [MEE9937221.1] | -
Phosphoribosyl-AMP cyclohydrolase | 1-(5-Phosphoribosyl)-AMP + H2O -> 1-(5-Phosphoribosyl)-5-[(5-phosphoribosylamino)methylideneamino]imidazole-4-carboxamide | cytoplasm | 3.5.4.19 | G_MEE9937222__46__1 [MEE9937222.1] | -
1-(5-phosphoribosyl)-5-[(5-phosphoribosylamino)methylideneamino)imidazole-4-carboxamide isomerase | 1-(5-Phosphoribosyl)-5-[(5-phosphoribosylamino)methylideneamino]imidazole-4-carboxamide <-> 5-[(5-phospho-1-deoxyribulos-1-ylamino)methylideneamino]-1-(5-phosphoribosyl)imidazole-4-carboxamide | cytoplasm | 5.3.1.16 | G_MEE9937224__46__1 [MEE9937224.1] | -
Imidazole-glycerol-3-phosphate synthase | L-Glutamine + 5-[(5-phospho-1-deoxyribulos-1-ylamino)methylideneamino]-1-(5-phosphoribosyl)imidazole-4-carboxamide -> H+ + 5-Amino-1-(5-Phospho-D-ribosyl)imidazole-4-carboxamide + D-erythro-1-(Imidazol-4-yl)glycerol 3-phosphate + L-Glutamate | cytoplasm | 4.1.3.-, 2.4.2.- | G_MEE9937225__46__1 [MEE9937225.1] and G_MEE9937223__46__1 [MEE9937223.1] | -
Imidazoleglycerol-phosphate dehydratase | D-erythro-1-(Imidazol-4-yl)glycerol 3-phosphate -> 3-(Imidazol-4-yl)-2-oxopropyl phosphate + H2O | cytoplasm | 4.2.1.19 | G_MEE9937226__46__1 [MEE9937226.1] | -
Histidinol-phosphate transaminase | L-Glutamate + 3-(Imidazol-4-yl)-2-oxopropyl phosphate -> 2-Oxoglutarate + L-Histidinol phosphate | cytoplasm | 2.6.1.9 | G_MEE9937227__46__1 [MEE9937227.1] or G_MEE9938981__46__1 [MEE9938981.1] | -
Histidinol-phosphatase | L-Histidinol phosphate + H2O -> Phosphate + L-Histidinol | cytoplasm | 3.1.3.15 | G_MEE9938038__46__1 [MEE9938038.1] or G_MEE9936996__46__1 [MEE9936996.1] | -
Histidinol dehydrogenase | 2 NAD+ + H2O + L-Histidinol -> 3 H+ + L-Histidine + 2 NADH | cytoplasm | 1.1.1.23 | G_MEE9937228__46__1 [MEE9937228.1] | -
Histidase r | L-Histidine -> Ammonium + Urocanate | cytoplasm | 4.3.1.3 | G_MEE9937331__46__1 [MEE9937331.1] | -
Urocanase | H2O + Urocanate -> 4-Imidazolone-5-propanoate | cytoplasm | 4.2.1.49 | G_MEE9937329__46__1 [MEE9937329.1] | -
4 Imidazolone 5 propanoate propionase | H2O + 4-Imidazolone-5-propanoate -> N-Formimino-L-glutamate | cytoplasm | - | G_MEE9937332__46__1 [MEE9937332.1] | -
N Formimino L glutamate formiminohydrolase | H2O + N-Formimino-L-glutamate -> L-Glutamate + Formamide | cytoplasm | - | G_MEE9939512__46__1 [MEE9939512.1] | -

Genes: G_MEE9937229__46__1, G_MEE9938985__46__1, G_MEE9937228__46__1, G_MEE9937226__46__1, G_MEE9942055__46__1, G_MEE9937221__46__1, G_MEE9937222__46__1, G_MEE9937227__46__1, G_MEE9938981__46__1, G_MEE9938038__46__1, G_MEE9936996__46__1, G_MEE9937332__46__1, G_MEE9937225__46__1, G_MEE9937223__46__1, G_MEE9937331__46__1, G_MEE9939512__46__1, G_MEE9937329__46__1, G_MEE9937224__46__1